Biosynthesis of steroids in Acinetobacter baumannii strain 470.2929
Subsystem of iCN718 strain model 470.2929, a genome-scale metabolic model of Acinetobacter baumannii strain 470.2929. It holds 10 reactions and 7 genes.

- Glyceraldehyde 3-phosphate + H+ + Pyruvate → CO2 + 1-deoxy-D-xylulose 5-phosphate in the cytosol. 1-deoxy-D-xylulose 5-phosphate synthase (EC 2.2.1.7), encoded by ABAYE0381.
- 1-deoxy-D-xylulose 5-phosphate + H+ + NADPH → 2-C-methyl-D-erythritol 4-phosphate + NADP+ in the cytosol. 1-deoxy-D-xylulose reductoisomerase (EC 1.1.1.267), encoded by ABAYE1581.
- 2-C-methyl-D-erythritol 4-phosphate + CTP C9H12N3O14P3 + H+ → 4-(cytidine 5'-diphospho)-2-C-methyl-D-erythritol + Diphosphate in the cytosol. 2-C-methyl-D-erythritol 4-phosphate cytidylyltransferase (EC 2.7.7.60), encoded by ABAYE1672.
- 2-phospho-4-(cytidine 5'-diphospho)-2-C-methyl-D-erythritol → 2-C-methyl-D-erythritol 2,4-cyclodiphosphate + CMP C9H12N3O8P in the cytosol. 2-C-methyl-D-erythritol 2,4-cyclodiphosphate synthase (EC 4.6.1.12), encoded by ABAYE1569.
- 2-C-methyl-D-erythritol 2,4-cyclodiphosphate + NADH → 1-hydroxy-2-methyl-2-(E)-butenyl 4-diphosphate + H2O + NAD+ in the cytosol. 2C-methyl-D-erythritol 2,4 cyclodiphosphate dehydratase, encoded by ABAYE3263.
- 1-hydroxy-2-methyl-2-(E)-butenyl 4-diphosphate + H+ + NADH → H2O + Isopentenyl diphosphate + NAD+ in the cytosol. 1-hydroxy-2-methyl-2-(E)-butenyl 4-diphosphate reductase (ipdp) (EC 1.17.1.2), encoded by ABAYE0313.
- Dimethylallyl diphosphate + Isopentenyl diphosphate → Geranyl diphosphate + Diphosphate in the cytosol. Dimethylallyltranstransferase (EC 2.5.1.1), encoded by ABAYE0722.
- Geranyl diphosphate + Isopentenyl diphosphate → Farnesyl diphosphate + Diphosphate in the cytosol. Geranyltranstransferase (EC 2.5.1.10), encoded by ABAYE0722.
- Geranylgeranyl diphosphate C20H33O7P2 + Isopentenyl diphosphate → All trans Pentaprenyl diphosphate C25H41O7P2 + Diphosphate in the cytosol. Geranylgeranyltranstransferase (EC 2.5.1.81), no gene assigned.
- All trans Hexaprenyl diphosphate C30H49O7P2 + Isopentenyl diphosphate → All-trans-Heptaprenyl diphosphate + Diphosphate in the cytosol. Trans-hexaprenyltranstransferase (EC 2.5.1.-), no gene assigned.